Transport, periplasmatic in Escherichia coli E110019 (part 1 of 6)
Subsystem of AGORA2 Escherichia coli E110019, a genome-scale metabolic model of Escherichia coli E110019, version 2.01. It holds 1127 reactions.

reaction | equation | compartment | EC | gene rule | PMID
15DAPtex: 1,5-Diaminopentane diffusion extracellular to periplasm | 1,5-Diaminopentane [extracellular space] <=> 1,5-Diaminopentane [periplasm] | several | - | - | -
CADVtpp: Lysine/Cadaverine antiporter, periplasmatic | 1,5-Diaminopentane [cytosol] + H+ [periplasm] + L-lysine [periplasm] <=> 1,5-Diaminopentane [periplasm] + H+ [cytosol] + L-lysine [cytosol] | several | - | - | -
LYSt2rpp: L-lysine reversible transport via proton symport, periplasmatic | H+ [periplasm] + L-lysine [periplasm] <=> H+ [cytosol] + L-lysine [cytosol] | several | - | - | -
LYSt3pp: L-lysine transport out via proton antiport (cytoplasm to extracellular), periplasmatic | H+ [periplasm] + L-lysine [cytosol] => H+ [cytosol] + L-lysine [periplasm] | several | - | - | -
LYS_Ltex: L-lysine diffusion extracellular to periplasm | L-lysine [extracellular space] <=> L-lysine [periplasm] | several | - | - | -
LYSabcpp: L-lysine transport via ABC system, periplasmatic | ATP [cytosol] + H2O [cytosol] + L-lysine [periplasm] => ADP [cytosol] + H+ [cytosol] + L-lysine [cytosol] + phosphate [cytosol] | several | 3.6.3.21 | - | -
15DAPtpp: 1,5-Diaminopentane (cadaverine) export, periplasmatic | 1,5-Diaminopentane [cytosol] => 1,5-Diaminopentane [periplasm] | several | - | - | -
1HIBUPGLU_Stex: 1-hydroxy S-ibuprofen-glucuronide diffusion extracellular to periplasm | 1-hydroxy S-ibuprofen-glucuronide [extracellular space] <=> 1-hydroxy S-ibuprofen-glucuronide [periplasm] | several | - | - | -
1HIBUPGLU_St2pp: Glucuronate transport in via proton symport (in),1-hydroxy S-ibuprofen-glucuronide, periplasmatic | 1-hydroxy S-ibuprofen-glucuronide [periplasm] + H+ [periplasm] => 1-hydroxy S-ibuprofen-glucuronide [cytosol] + H+ [cytosol] | several | - | - | -
1HIBUP_Stepp: beta-glucuronidase reaction product export,1-hydroxy S-ibuprofen, periplasmatic | 1-hydroxy S-ibuprofen [cytosol] => 1-hydroxy S-ibuprofen [periplasm] | several | - | - | -
1HIBUP_Stex: 1-hydroxy S-ibuprofen diffusion extracellular to periplasm | 1-hydroxy S-ibuprofen [extracellular space] <=> 1-hydroxy S-ibuprofen [periplasm] | several | - | - | -
1HMDGLUCtex: 1-OH-midazolam-glucuronide diffusion extracellular to periplasm | 1-OH-midazolam-glucuronide [extracellular space] <=> 1-OH-midazolam-glucuronide [periplasm] | several | - | - | -
1HMDGLUCt2pp: Glucuronate transport in via proton symport 1-OH-midazolam-glucuronide, periplasmatic | 1-OH-midazolam-glucuronide [periplasm] + H+ [periplasm] => 1-OH-midazolam-glucuronide [cytosol] + H+ [cytosol] | several | - | - | -
1OHMDZtepp: beta-glucuronidase reaction product export 1-OH-midazolam, periplasmatic | 1-OH-midazolam [cytosol] => 1-OH-midazolam [periplasm] | several | - | - | -
1OHMDZtex: 1-OH-midazolam diffusion extracellular to periplasm | 1-OH-midazolam [extracellular space] <=> 1-OH-midazolam [periplasm] | several | - | - | -
26DAP_Mtex: meso-2,6-Diaminoheptanedioate diffusion extracellular to periplasm | meso-2,6-Diaminoheptanedioate [extracellular space] <=> meso-2,6-Diaminoheptanedioate [periplasm] | several | - | - | -
26DAPt2rpp: meso-2,6-Diaminoheptanedioate transport via proton symport, reversible, periplasmatic | meso-2,6-Diaminoheptanedioate [periplasm] + H+ [periplasm] <=> meso-2,6-Diaminoheptanedioate [cytosol] + H+ [cytosol] | several | - | - | -
2DDGLCNtex: 2-Dehydro-3-deoxy-D-gluconate diffusion extracellular to periplasm | 2-Dehydro-3-deoxy-D-gluconate [extracellular space] <=> 2-Dehydro-3-deoxy-D-gluconate [periplasm] | several | - | - | -
DDGLCNt2rpp: 2-dehydro-3-deoxy-D-gluconate transport via proton symport, reversible, periplasmatic | 2-Dehydro-3-deoxy-D-gluconate [periplasm] + H+ [periplasm] <=> 2-Dehydro-3-deoxy-D-gluconate [cytosol] + H+ [cytosol] | several | - | - | -
2HATVACIDGLUCtex: 2-hydroxy-atorvastatin-acyl-glucuronide diffusion extracellular to periplasm | 2-hydroxy-atorvastatin-acyl-glucuronide [extracellular space] <=> 2-hydroxy-atorvastatin-acyl-glucuronide [periplasm] | several | - | - | -
2HATVACIDGLUCt2pp: Glucuronate transport in via proton symport 2-hydroxy-atorvastatin-acyl-glucuronide, periplasmatic | 2-hydroxy-atorvastatin-acyl-glucuronide [periplasm] + H+ [periplasm] => 2-hydroxy-atorvastatin-acyl-glucuronide [cytosol] + H+ [cytosol] | several | - | - | -
2HATVACIDtepp: beta-glucuronidase reaction product export 2-hydroxy-atorvastatin-acid / ortho-hydroxy-atorvastatin acid, periplasmatic | 2-hydroxy-atorvastatin-acid / ortho-hydroxy-atorvastatin acid [cytosol] => 2-hydroxy-atorvastatin-acid / ortho-hydroxy-atorvastatin acid [periplasm] | several | - | - | -
2HATVACIDtex: 2-hydroxy-atorvastatin-acid / ortho-hydroxy-atorvastatin acid diffusion extracellular to periplasm | 2-hydroxy-atorvastatin-acid / ortho-hydroxy-atorvastatin acid [extracellular space] <=> 2-hydroxy-atorvastatin-acid / ortho-hydroxy-atorvastatin acid [periplasm] | several | - | - | -
2HATVLACGLUCtex: 2-hydroxy-atorvastatin-lactone-glucuronide diffusion extracellular to periplasm | 2-hydroxy-atorvastatin-lactone-glucuronide [extracellular space] <=> 2-hydroxy-atorvastatin-lactone-glucuronide [periplasm] | several | - | - | -
2HATVLACGLUCt2pp: Glucuronate transport in via proton symport 2-hydroxy-atorvastatin-lactone-glucuronide, periplasmatic | 2-hydroxy-atorvastatin-lactone-glucuronide [periplasm] + H+ [periplasm] => 2-hydroxy-atorvastatin-lactone-glucuronide [cytosol] + H+ [cytosol] | several | - | - | -
2HATVLACtepp: beta-glucuronidase reaction product export 2-hydroxy-atorvastatin-lactone / ortho-hydroxy-atorvastatin lactone, periplasmatic | 2-hydroxy-atorvastatin-lactone / ortho-hydroxy-atorvastatin lactone [cytosol] => 2-hydroxy-atorvastatin-lactone / ortho-hydroxy-atorvastatin lactone [periplasm] | several | - | - | -
2HATVLACtex: 2-hydroxy-atorvastatin-lactone / ortho-hydroxy-atorvastatin lactone diffusion extracellular to periplasm | 2-hydroxy-atorvastatin-lactone / ortho-hydroxy-atorvastatin lactone [extracellular space] <=> 2-hydroxy-atorvastatin-lactone / ortho-hydroxy-atorvastatin lactone [periplasm] | several | - | - | -
2HIBUPGLU_Stex: 2-hydroxy S-ibuprofen-glucuronide diffusion extracellular to periplasm | 2-hydroxy S-ibuprofen-glucuronide [extracellular space] <=> 2-hydroxy S-ibuprofen-glucuronide [periplasm] | several | - | - | -
2HIBUPGLU_St2pp: Glucuronate transport in via proton symport (in),2-hydroxy S-ibuprofen-glucuronide, periplasmatic | 2-hydroxy S-ibuprofen-glucuronide [periplasm] + H+ [periplasm] => 2-hydroxy S-ibuprofen-glucuronide [cytosol] + H+ [cytosol] | several | - | - | -
2HIBUP_Stepp: beta-glucuronidase reaction product export,2-hydroxy-S-ibuprofen, periplasmatic | 2-hydroxy-S-ibuprofen [cytosol] => 2-hydroxy-S-ibuprofen [periplasm] | several | - | - | -
2HIBUP_Stex: 2-hydroxy-S-ibuprofen diffusion extracellular to periplasm | 2-hydroxy-S-ibuprofen [extracellular space] <=> 2-hydroxy-S-ibuprofen [periplasm] | several | - | - | -
2HYOXPLACtex: 2-Hydroxyphenylacetate diffusion extracellular to periplasm | 2-Hydroxyphenylacetate [extracellular space] <=> 2-Hydroxyphenylacetate [periplasm] | several | - | - | -
2HYOXPLACt2rpp: 2-Hydroxyphenylacetate transport in via proton symport reversible, periplasmatic | 2-Hydroxyphenylacetate [periplasm] + H+ [periplasm] <=> 2-Hydroxyphenylacetate [cytosol] + H+ [cytosol] | several | - | - | -
2OBUTtex: 2-Oxobutanoate diffusion extracellular to periplasm | 2-Oxobutanoate [extracellular space] <=> 2-Oxobutanoate [periplasm] | several | - | - | -
2OBUTt2rpp: 2-Oxobutanoate transport via proton symport, reversible, periplasmatic | 2-Oxobutanoate [periplasm] + H+ [periplasm] <=> 2-Oxobutanoate [cytosol] + H+ [cytosol] | several | - | - | -
2OH_CBZ_GLCtex: 2-Hydroxy Carbamazepine Glucuronide diffusion extracellular to periplasm | 2-Hydroxy Carbamazepine Glucuronide [extracellular space] <=> 2-Hydroxy Carbamazepine Glucuronide [periplasm] | several | - | - | -
2OH_CBZ_GLCt2pp: Glucuronate transport in via proton symport 2-Hydroxy Carbamazepine Glucuronide, periplasmatic | 2-Hydroxy Carbamazepine Glucuronide [periplasm] + H+ [periplasm] => 2-Hydroxy Carbamazepine Glucuronide [cytosol] + H+ [cytosol] | several | - | - | -
2OH_CBZtepp: beta-glucuronidase reaction product export 2-Hydroxycarbamazepine, periplasmatic | 2-Hydroxycarbamazepine [cytosol] => 2-Hydroxycarbamazepine [periplasm] | several | - | - | -
2OH_CBZtex: 2-Hydroxycarbamazepine diffusion extracellular to periplasm | 2-Hydroxycarbamazepine [extracellular space] <=> 2-Hydroxycarbamazepine [periplasm] | several | - | - | -
2OH_MTZ_GLCtex: 2-Hydroxymetronidazole Glucuronide diffusion extracellular to periplasm | 2-Hydroxymetronidazole Glucuronide [extracellular space] <=> 2-Hydroxymetronidazole Glucuronide [periplasm] | several | - | - | -
2OH_MTZ_GLCt2pp: Glucuronate transport in via proton symport 2-Hydroxymetronidazole Glucuronide, periplasmatic | 2-Hydroxymetronidazole Glucuronide [periplasm] + H+ [periplasm] => 2-Hydroxymetronidazole Glucuronide [cytosol] + H+ [cytosol] | several | - | - | -
2OH_MTZtepp: beta-glucuronidase reaction product export 2-Hydroxymetronidazole, periplasmatic | 2-Hydroxymetronidazole [cytosol] => 2-Hydroxymetronidazole [periplasm] | several | - | - | -
2OH_MTZtex: 2-Hydroxymetronidazole diffusion extracellular to periplasm | 2-Hydroxymetronidazole [extracellular space] <=> 2-Hydroxymetronidazole [periplasm] | several | - | - | -
3HIBUPGLU_Stex: 3-hydroxy S-ibuprofen-glucuronide diffusion extracellular to periplasm | 3-hydroxy S-ibuprofen-glucuronide [extracellular space] <=> 3-hydroxy S-ibuprofen-glucuronide [periplasm] | several | - | - | -
3HIBUPGLU_St2pp: Glucuronate transport in via proton symport (in),3-hydroxy S-ibuprofen-glucuronide, periplasmatic | 3-hydroxy S-ibuprofen-glucuronide [periplasm] + H+ [periplasm] => 3-hydroxy S-ibuprofen-glucuronide [cytosol] + H+ [cytosol] | several | - | - | -
3HIBUP_Stepp: beta-glucuronidase reaction product export,3-hydroxy S-ibuprofen, periplasmatic | 3-hydroxy S-ibuprofen [cytosol] => 3-hydroxy S-ibuprofen [periplasm] | several | - | - | -
3HIBUP_Stex: 3-hydroxy S-ibuprofen diffusion extracellular to periplasm | 3-hydroxy S-ibuprofen [extracellular space] <=> 3-hydroxy S-ibuprofen [periplasm] | several | - | - | -
3MEACMPtepp: beta-glucuronidase reaction product export 3-methoxy-acetaminophen, periplasmatic | 3-methoxy-acetaminophen [cytosol] => 3-methoxy-acetaminophen [periplasm] | several | - | - | -
3MEACMPtex: 3-methoxy-acetaminophen diffusion extracellular to periplasm | 3-methoxy-acetaminophen [extracellular space] <=> 3-methoxy-acetaminophen [periplasm] | several | - | - | -
3OH_CBZ_GLCtex: 3-Hydroxy Carbamazepine Glucuronide diffusion extracellular to periplasm | 3-Hydroxy Carbamazepine Glucuronide [extracellular space] <=> 3-Hydroxy Carbamazepine Glucuronide [periplasm] | several | - | - | -
3OH_CBZ_GLCt2pp: Glucuronate transport in via proton symport 3-Hydroxy Carbamazepine Glucuronide, periplasmatic | 3-Hydroxy Carbamazepine Glucuronide [periplasm] + H+ [periplasm] => 3-Hydroxy Carbamazepine Glucuronide [cytosol] + H+ [cytosol] | several | - | - | -
3OH_CBZtepp: beta-glucuronidase reaction product export 3-Hydroxycarbamazepine, periplasmatic | 3-Hydroxycarbamazepine [cytosol] => 3-Hydroxycarbamazepine [periplasm] | several | - | - | -
3OH_CBZtex: 3-Hydroxycarbamazepine diffusion extracellular to periplasm | 3-Hydroxycarbamazepine [extracellular space] <=> 3-Hydroxycarbamazepine [periplasm] | several | - | - | -
3OH_DLOR_GLCtex: 3-Hydroxydesloratadine Glucuronide diffusion extracellular to periplasm | 3-Hydroxydesloratadine Glucuronide [extracellular space] <=> 3-Hydroxydesloratadine Glucuronide [periplasm] | several | - | - | -
3OH_DLOR_GLCt2pp: Glucuronate transport in via proton symport 3-Hydroxydesloratadine Glucuronide, periplasmatic | 3-Hydroxydesloratadine Glucuronide [periplasm] + H+ [periplasm] => 3-Hydroxydesloratadine Glucuronide [cytosol] + H+ [cytosol] | several | - | - | -
3OH_DLORtepp: beta-glucuronidase reaction product export 3-Hydroxydesloratadine, periplasmatic | 3-Hydroxydesloratadine [cytosol] => 3-Hydroxydesloratadine [periplasm] | several | - | - | -
3OH_DLORtex: 3-Hydroxydesloratadine diffusion extracellular to periplasm | 3-Hydroxydesloratadine [extracellular space] <=> 3-Hydroxydesloratadine [periplasm] | several | - | - | -
3OH_MDEA_GLCtex: 3-Hydroxy N-Desethylamiodarone Glucuronide (3-Hydroxy_MDEA_Glc) (M15) diffusion extracellular to periplasm | 3-Hydroxy N-Desethylamiodarone Glucuronide (3-Hydroxy_MDEA_Glc) (M15) [extracellular space] <=> 3-Hydroxy N-Desethylamiodarone Glucuronide (3-Hydroxy_MDEA_Glc) (M15) [periplasm] | several | - | - | -
3OH_MDEA_GLCt2pp: Glucuronate transport in via proton symport 3-Hydroxy N-Desethylamiodarone Glucuronide (3-Hydroxy_MDEA_Glc) (M15), periplasmatic | 3-Hydroxy N-Desethylamiodarone Glucuronide (3-Hydroxy_MDEA_Glc) (M15) [periplasm] + H+ [periplasm] => 3-Hydroxy N-Desethylamiodarone Glucuronide (3-Hydroxy_MDEA_Glc) (M15) [cytosol] + H+ [cytosol] | several | - | - | -
3OH_MDEAtepp: beta-glucuronidase reaction product export 3-Hydroxy N-Desethylamiodarone (3-Hydroxy_MDEA) (M8), periplasmatic | 3-Hydroxy N-Desethylamiodarone (3-Hydroxy_MDEA) (M8) [cytosol] => 3-Hydroxy N-Desethylamiodarone (3-Hydroxy_MDEA) (M8) [periplasm] | several | - | - | -
3OH_MDEAtex: 3-Hydroxy N-Desethylamiodarone (3-Hydroxy_MDEA) (M8) diffusion extracellular to periplasm | 3-Hydroxy N-Desethylamiodarone (3-Hydroxy_MDEA) (M8) [extracellular space] <=> 3-Hydroxy N-Desethylamiodarone (3-Hydroxy_MDEA) (M8) [periplasm] | several | - | - | -
3OH_MXN_GLCtex: 3-Hydroxymorphinan O-Glucuronide diffusion extracellular to periplasm | 3-Hydroxymorphinan O-Glucuronide [extracellular space] <=> 3-Hydroxymorphinan O-Glucuronide [periplasm] | several | - | - | -
3OH_MXN_GLCt2pp: Glucuronate transport in via proton symport 3-Hydroxymorphinan O-Glucuronide, periplasmatic | 3-Hydroxymorphinan O-Glucuronide [periplasm] + H+ [periplasm] => 3-Hydroxymorphinan O-Glucuronide [cytosol] + H+ [cytosol] | several | - | - | -
3OH_MXNtepp: beta-glucuronidase reaction product export 3-Hydroxymorphinan, periplasmatic | 3-Hydroxymorphinan [cytosol] => 3-Hydroxymorphinan [periplasm] | several | - | - | -
3OH_MXNtex: 3-Hydroxymorphinan diffusion extracellular to periplasm | 3-Hydroxymorphinan [extracellular space] <=> 3-Hydroxymorphinan [periplasm] | several | - | - | -
4ABUTtex: 4-Aminobutanoate diffusion extracellular to periplasm | 4-Aminobutanoate [extracellular space] <=> 4-Aminobutanoate [periplasm] | several | - | - | -
ABUTt2pp: 4-aminobutyrate reversible transport in via proton symport, irreversible, periplasmatic | 4-Aminobutanoate [periplasm] + H+ [periplasm] => 4-Aminobutanoate [cytosol] + H+ [cytosol] | several | - | - | -
GLUABUTt7pp: 4-aminobutyrate/glutamate antiport, periplasmatic | 4-Aminobutanoate [cytosol] + L-glutamate [periplasm] <=> 4-Aminobutanoate [periplasm] + L-glutamate [cytosol] | several | - | - | -
4ABZtex: 4-Aminobenzoate diffusion extracellular to periplasm | 4-Aminobenzoate [extracellular space] <=> 4-Aminobenzoate [periplasm] | several | - | - | -
4ABZt2pp: 4-aminobenzoic acid transport via proton symport, periplasmatic | 4-Aminobenzoate [periplasm] + H+ [periplasm] => 4-Aminobenzoate [cytosol] + H+ [cytosol] | several | - | - | -
4DH_TPNO_1GLCtex: 4-Dehydroxytempol 1-O-Glucuronide diffusion extracellular to periplasm | 4-Dehydroxytempol 1-O-Glucuronide [extracellular space] <=> 4-Dehydroxytempol 1-O-Glucuronide [periplasm] | several | - | - | -
4DH_TPNO_1GLCt2pp: Glucuronate transport in via proton symport 4-Dehydroxytempol 1-O-Glucuronide, periplasmatic | 4-Dehydroxytempol 1-O-Glucuronide [periplasm] + H+ [periplasm] => 4-Dehydroxytempol 1-O-Glucuronide [cytosol] + H+ [cytosol] | several | - | - | -
4DH_TPNOtepp: beta-glucuronidase reaction product export 4-Dehydroxytempol, periplasmatic | 4-Dehydroxytempol [cytosol] => 4-Dehydroxytempol [periplasm] | several | - | - | -
4DH_TPNOtex: 4-Dehydroxytempol diffusion extracellular to periplasm | 4-Dehydroxytempol [extracellular space] <=> 4-Dehydroxytempol [periplasm] | several | - | - | -
4HMDGLUCtex: 4-OH-midazolam-glucuronide diffusion extracellular to periplasm | 4-OH-midazolam-glucuronide [extracellular space] <=> 4-OH-midazolam-glucuronide [periplasm] | several | - | - | -
4HMDGLUCt2pp: Glucuronate transport in via proton symport 4-OH-midazolam-glucuronide, periplasmatic | 4-OH-midazolam-glucuronide [periplasm] + H+ [periplasm] => 4-OH-midazolam-glucuronide [cytosol] + H+ [cytosol] | several | - | - | -
4HOXPACDtex: (4-hydroxyphenyl)acetaldehyde diffusion extracellular to periplasm | (4-hydroxyphenyl)acetaldehyde [extracellular space] <=> (4-hydroxyphenyl)acetaldehyde [periplasm] | several | - | - | -
4HOXPACDt2rpp: (4-hydroxyphenyl)acetaldehyde transport in via proton symport reversible, periplasmatic | (4-hydroxyphenyl)acetaldehyde [periplasm] + H+ [periplasm] <=> (4-hydroxyphenyl)acetaldehyde [cytosol] + H+ [cytosol] | several | - | - | -
4OHMDZtepp: beta-glucuronidase reaction product export 4-OH-midazolam, periplasmatic | 4-OH-midazolam [cytosol] => 4-OH-midazolam [periplasm] | several | - | - | -
4OHMDZtex: 4-OH-midazolam diffusion extracellular to periplasm | 4-OH-midazolam [extracellular space] <=> 4-OH-midazolam [periplasm] | several | - | - | -
4OH_DCF_GLCtex: 4-Hydroxydiclofenac Glucuronide diffusion extracellular to periplasm | 4-Hydroxydiclofenac Glucuronide [extracellular space] <=> 4-Hydroxydiclofenac Glucuronide [periplasm] | several | - | - | -
4OH_DCF_GLCt2pp: Glucuronate transport in via proton symport 4-Hydroxydiclofenac Glucuronide, periplasmatic | 4-Hydroxydiclofenac Glucuronide [periplasm] + H+ [periplasm] => 4-Hydroxydiclofenac Glucuronide [cytosol] + H+ [cytosol] | several | - | - | -
4OH_DCFtepp: beta-glucuronidase reaction product export 4-Hydroxydiclofenac, periplasmatic | 4-Hydroxydiclofenac [cytosol] => 4-Hydroxydiclofenac [periplasm] | several | - | - | -
4OH_DCFtex: 4-Hydroxydiclofenac diffusion extracellular to periplasm | 4-Hydroxydiclofenac [extracellular space] <=> 4-Hydroxydiclofenac [periplasm] | several | - | - | -
4OH_KP_GLCtex: 4-Hydroxybenzyl Ketoprofen Glucuronide diffusion extracellular to periplasm | 4-Hydroxybenzyl Ketoprofen Glucuronide [extracellular space] <=> 4-Hydroxybenzyl Ketoprofen Glucuronide [periplasm] | several | - | - | -
4OH_KP_GLCt2pp: Glucuronate transport in via proton symport 4-Hydroxybenzyl Ketoprofen Glucuronide, periplasmatic | 4-Hydroxybenzyl Ketoprofen Glucuronide [periplasm] + H+ [periplasm] => 4-Hydroxybenzyl Ketoprofen Glucuronide [cytosol] + H+ [cytosol] | several | - | - | -
4OH_KPtepp: beta-glucuronidase reaction product export 4-Hydroxybenzyl Ketoprofen, periplasmatic | 4-Hydroxybenzyl Ketoprofen [cytosol] => 4-Hydroxybenzyl Ketoprofen [periplasm] | several | - | - | -
4OH_KPtex: 4-Hydroxybenzyl Ketoprofen diffusion extracellular to periplasm | 4-Hydroxybenzyl Ketoprofen [extracellular space] <=> 4-Hydroxybenzyl Ketoprofen [periplasm] | several | - | - | -
4OH_LEVOLE_GLCtex: 4-Hydroxy Levamisole Glucuronide diffusion extracellular to periplasm | 4-Hydroxy Levamisole Glucuronide [extracellular space] <=> 4-Hydroxy Levamisole Glucuronide [periplasm] | several | - | - | -
4OH_LEVOLE_GLCt2pp: Glucuronate transport in via proton symport 4-Hydroxy Levamisole Glucuronide, periplasmatic | 4-Hydroxy Levamisole Glucuronide [periplasm] + H+ [periplasm] => 4-Hydroxy Levamisole Glucuronide [cytosol] + H+ [cytosol] | several | - | - | -
4OH_LEVOLEtepp: beta-glucuronidase reaction product export 4-Hydroxy Levamisole (M1), periplasmatic | 4-Hydroxy Levamisole (M1) [cytosol] => 4-Hydroxy Levamisole (M1) [periplasm] | several | - | - | -
4OH_LEVOLEtex: 4-Hydroxy Levamisole (M1) diffusion extracellular to periplasm | 4-Hydroxy Levamisole (M1) [extracellular space] <=> 4-Hydroxy Levamisole (M1) [periplasm] | several | - | - | -
4OH_METH_GLCtex: 4-Hydroxymethamphetamine Glucuronide diffusion extracellular to periplasm | 4-Hydroxymethamphetamine Glucuronide [extracellular space] <=> 4-Hydroxymethamphetamine Glucuronide [periplasm] | several | - | - | -
4OH_METH_GLCt2pp: Glucuronate transport in via proton symport 4-Hydroxymethamphetamine Glucuronide, periplasmatic | 4-Hydroxymethamphetamine Glucuronide [periplasm] + H+ [periplasm] => 4-Hydroxymethamphetamine Glucuronide [cytosol] + H+ [cytosol] | several | - | - | -
4OH_METHtepp: beta-glucuronidase reaction product export 4-Hydroxymethamphetamine, periplasmatic | 4-Hydroxymethamphetamine [cytosol] => 4-Hydroxymethamphetamine [periplasm] | several | - | - | -
4OH_METHtex: 4-Hydroxymethamphetamine diffusion extracellular to periplasm | 4-Hydroxymethamphetamine [extracellular space] <=> 4-Hydroxymethamphetamine [periplasm] | several | - | - | -
4OH_PROPL_GLCtex: 4-Hydroxypropranolol Glucuronide diffusion extracellular to periplasm | 4-Hydroxypropranolol Glucuronide [extracellular space] <=> 4-Hydroxypropranolol Glucuronide [periplasm] | several | - | - | -
4OH_PROPL_GLCt2pp: Glucuronate transport in via proton symport 4-Hydroxypropranolol Glucuronide, periplasmatic | 4-Hydroxypropranolol Glucuronide [periplasm] + H+ [periplasm] => 4-Hydroxypropranolol Glucuronide [cytosol] + H+ [cytosol] | several | - | - | -
4OH_PROPLtepp: beta-glucuronidase reaction product export 4-Hydroxypropanolol, periplasmatic | 4-Hydroxypropanolol [cytosol] => 4-Hydroxypropanolol [periplasm] | several | - | - | -
4OH_PROPLtex: 4-Hydroxypropanolol diffusion extracellular to periplasm | 4-Hydroxypropanolol [extracellular space] <=> 4-Hydroxypropanolol [periplasm] | several | - | - | -
4OH_TRZ_GLCtex: 4-Hydroxy Triazolam Glucuronide diffusion extracellular to periplasm | 4-Hydroxy Triazolam Glucuronide [extracellular space] <=> 4-Hydroxy Triazolam Glucuronide [periplasm] | several | - | - | -
4OH_TRZ_GLCt2pp: Glucuronate transport in via proton symport 4-Hydroxy Triazolam Glucuronide, periplasmatic | 4-Hydroxy Triazolam Glucuronide [periplasm] + H+ [periplasm] => 4-Hydroxy Triazolam Glucuronide [cytosol] + H+ [cytosol] | several | - | - | -
4OH_TRZtepp: beta-glucuronidase reaction product export 4-Hydroxytriazolam, periplasmatic | 4-Hydroxytriazolam [cytosol] => 4-Hydroxytriazolam [periplasm] | several | - | - | -
4OH_TRZtex: 4-Hydroxytriazolam diffusion extracellular to periplasm | 4-Hydroxytriazolam [extracellular space] <=> 4-Hydroxytriazolam [periplasm] | several | - | - | -
4OH_VCZ_GLCtex: 4-Hydroxyvoriconazole Glucuronide diffusion extracellular to periplasm | 4-Hydroxyvoriconazole Glucuronide [extracellular space] <=> 4-Hydroxyvoriconazole Glucuronide [periplasm] | several | - | - | -
4OH_VCZ_GLCt2pp: Glucuronate transport in via proton symport 4-Hydroxyvoriconazole Glucuronide, periplasmatic | 4-Hydroxyvoriconazole Glucuronide [periplasm] + H+ [periplasm] => 4-Hydroxyvoriconazole Glucuronide [cytosol] + H+ [cytosol] | several | - | - | -
4OH_VCZtepp: beta-glucuronidase reaction product export 4-Hydroxyvoriconazole, periplasmatic | 4-Hydroxyvoriconazole [cytosol] => 4-Hydroxyvoriconazole [periplasm] | several | - | - | -
4OH_VCZtex: 4-Hydroxyvoriconazole diffusion extracellular to periplasm | 4-Hydroxyvoriconazole [extracellular space] <=> 4-Hydroxyvoriconazole [periplasm] | several | - | - | -
5ASAtex: 5-aminosalicylic acid (Mesalamine) diffusion extracellular to periplasm | 5-Aminosalicylic Acid (Mesalamine) [extracellular space] <=> 5-Aminosalicylic Acid (Mesalamine) [periplasm] | several | - | - | -
5ASAppp: 5-aminosalicylic acid permease, periplasmatic | 5-Aminosalicylic Acid (Mesalamine) [periplasm] <=> 5-Aminosalicylic Acid (Mesalamine) [cytosol] | several | - | - | -
5FURAtex: 5-Fluorouracil diffusion extracellular to periplasm | 5-Fluorouracil [extracellular space] <=> 5-Fluorouracil [periplasm] | several | - | - | -
5MTHFtex: 5-Methyltetrahydrofolate diffusion extracellular to periplasm | 5-Methyltetrahydrofolate [extracellular space] <=> 5-Methyltetrahydrofolate [periplasm] | several | - | - | -
5OHFVSGLUtex: 5-hydroxy-fluvastatin-glucuronide diffusion extracellular to periplasm | 5-hydroxy-fluvastatin-glucuronide [extracellular space] <=> 5-hydroxy-fluvastatin-glucuronide [periplasm] | several | - | - | -
5OHFVSGLUt2pp: Glucuronate transport in via proton symport 5-hydroxy-fluvastatin-glucuronide, periplasmatic | 5-hydroxy-fluvastatin-glucuronide [periplasm] + H+ [periplasm] => 5-hydroxy-fluvastatin-glucuronide [cytosol] + H+ [cytosol] | several | - | - | -
5OHFVStepp: beta-glucuronidase reaction product export 5-hydroxy-fluvastatin, periplasmatic | 5-hydroxy-fluvastatin [cytosol] => 5-hydroxy-fluvastatin [periplasm] | several | - | - | -
5OHFVStex: 5-hydroxy-fluvastatin diffusion extracellular to periplasm | 5-hydroxy-fluvastatin [extracellular space] <=> 5-hydroxy-fluvastatin [periplasm] | several | - | - | -
5OH_SULFP_GLCtex: 5-Hydroxy-Sulfapyridine-O-Glucuronide diffusion extracellular to periplasm | 5-Hydroxy-Sulfapyridine-O-Glucuronide [extracellular space] <=> 5-Hydroxy-Sulfapyridine-O-Glucuronide [periplasm] | several | - | - | -
5OH_SULFP_GLCt2pp: Glucuronate transport in via proton symport 5-Hydroxy-Sulfapyridine-O-Glucuronide, periplasmatic | 5-Hydroxy-Sulfapyridine-O-Glucuronide [periplasm] + H+ [periplasm] => 5-Hydroxy-Sulfapyridine-O-Glucuronide [cytosol] + H+ [cytosol] | several | - | - | -
5OH_SULFPtepp: beta-glucuronidase reaction product export 5-Hydroxy-Sulfapyridine, periplasmatic | 5-Hydroxy-Sulfapyridine [cytosol] => 5-Hydroxy-Sulfapyridine [periplasm] | several | - | - | -
5OH_SULFPtex: 5-Hydroxy-Sulfapyridine diffusion extracellular to periplasm | 5-Hydroxy-Sulfapyridine [extracellular space] <=> 5-Hydroxy-Sulfapyridine [periplasm] | several | - | - | -
6BHGLZGLCtex: 6-beta-OH-gliclazide-glucuronide diffusion extracellular to periplasm | 6-beta-OH-gliclazide-glucuronide [extracellular space] <=> 6-beta-OH-gliclazide-glucuronide [periplasm] | several | - | - | -
6BHGLZGLCt2pp: Glucuronate transport in via proton symport 6-beta-OH-gliclazide-glucuronide, periplasmatic | 6-beta-OH-gliclazide-glucuronide [periplasm] + H+ [periplasm] => 6-beta-OH-gliclazide-glucuronide [cytosol] + H+ [cytosol] | several | - | - | -
6BHGLZtepp: beta-glucuronidase reaction product export 6-beta-OH-gliclazide, periplasmatic | 6-beta-OH-gliclazide [cytosol] => 6-beta-OH-gliclazide [periplasm] | several | - | - | -
6BHGLZtex: 6-beta-OH-gliclazide diffusion extracellular to periplasm | 6-beta-OH-gliclazide [extracellular space] <=> 6-beta-OH-gliclazide [periplasm] | several | - | - | -
6OHFVSGLUtex: 6-hydroxy-fluvastatin-glucuronide diffusion extracellular to periplasm | 6-hydroxy-fluvastatin-glucuronide [extracellular space] <=> 6-hydroxy-fluvastatin-glucuronide [periplasm] | several | - | - | -
6OHFVSGLUt2pp: Glucuronate transport in via proton symport 6-hydroxy-fluvastatin-glucuronide, periplasmatic | 6-hydroxy-fluvastatin-glucuronide [periplasm] + H+ [periplasm] => 6-hydroxy-fluvastatin-glucuronide [cytosol] + H+ [cytosol] | several | - | - | -
6OHFVStepp: beta-glucuronidase reaction product export 6-hydroxy-fluvastatin, periplasmatic | 6-hydroxy-fluvastatin [cytosol] => 6-hydroxy-fluvastatin [periplasm] | several | - | - | -
6OHFVStex: 6-hydroxy-fluvastatin diffusion extracellular to periplasm | 6-hydroxy-fluvastatin [extracellular space] <=> 6-hydroxy-fluvastatin [periplasm] | several | - | - | -
7A_CZPtex: 7-Aminoclonazepam diffusion extracellular to periplasm | 7-Aminoclonazepam [extracellular space] <=> 7-Aminoclonazepam [periplasm] | several | - | - | -
7BHGLZGLCtex: 7-beta-OH-gliclazide-glucuronide diffusion extracellular to periplasm | 7-beta-OH-gliclazide-glucuronide [extracellular space] <=> 7-beta-OH-gliclazide-glucuronide [periplasm] | several | - | - | -
7BHGLZGLCt2pp: Glucuronate transport in via proton symport (in),7-beta-OH-gliclazide-glucuronide, periplasmatic | 7-beta-OH-gliclazide-glucuronide [periplasm] + H+ [periplasm] => 7-beta-OH-gliclazide-glucuronide [cytosol] + H+ [cytosol] | several | - | - | -
7BHGLZtepp: beta-glucuronidase reaction product export,7-beta-OH-gliclazide, periplasmatic | 7-beta-OH-gliclazide [cytosol] => 7-beta-OH-gliclazide [periplasm] | several | - | - | -
7BHGLZtex: 7-beta-OH-gliclazide diffusion extracellular to periplasm | 7-beta-OH-gliclazide [extracellular space] <=> 7-beta-OH-gliclazide [periplasm] | several | - | - | -
7DHCDCHOLtex: 7-Dehydrochenodeoxycholate diffusion extracellular to periplasm | 7-Dehydrochenodeoxycholate [extracellular space] <=> 7-Dehydrochenodeoxycholate [periplasm] | several | - | - | -
7OCHOLATEtex: 3alpha,12alpha-Dihydroxy-7-oxo-5beta-cholanate diffusion extracellular to periplasm | 3alpha,12alpha-Dihydroxy-7-oxo-5beta-cholanate [extracellular space] <=> 3alpha,12alpha-Dihydroxy-7-oxo-5beta-cholanate [periplasm] | several | - | - | -
BIACt4pp: Bile acid transport, 7-Dehydrocholate, periplasmatic | 3alpha,12alpha-Dihydroxy-7-oxo-5beta-cholanate [periplasm] + H+ [periplasm] <=> 3alpha,12alpha-Dihydroxy-7-oxo-5beta-cholanate [cytosol] + H+ [cytosol] | several | - | - | -
7OH_EFV_GLCtex: 7-hydroxy-Efavirenz Glucuronide diffusion extracellular to periplasm | 7-hydroxy-Efavirenz Glucuronide [extracellular space] <=> 7-hydroxy-Efavirenz Glucuronide [periplasm] | several | - | - | -
7OH_EFV_GLCt2pp: Glucuronate transport in via proton symport 7-hydroxy-Efavirenz Glucuronide, periplasmatic | 7-hydroxy-Efavirenz Glucuronide [periplasm] + H+ [periplasm] => 7-hydroxy-Efavirenz Glucuronide [cytosol] + H+ [cytosol] | several | - | - | -
7OH_EFVtepp: beta-glucuronidase reaction product export 7-hydroxy-Efavirenz, periplasmatic | 7-hydroxy-Efavirenz [cytosol] => 7-hydroxy-Efavirenz [periplasm] | several | - | - | -
7OH_EFVtex: 7-hydroxy-Efavirenz diffusion extracellular to periplasm | 7-hydroxy-Efavirenz [extracellular space] <=> 7-hydroxy-Efavirenz [periplasm] | several | - | - | -
814DIOH_EFV_GLCtex: 8,14-Dihydroxyefavirenz Glucuronide diffusion extracellular to periplasm | 8,14-Dihydroxyefavirenz Glucuronide [extracellular space] <=> 8,14-Dihydroxyefavirenz Glucuronide [periplasm] | several | - | - | -
814DIOH_EFV_GLCt2pp: Glucuronate transport in via proton symport 8 14-Dihydroxyefavirenz Glucuronide, periplasmatic | 8,14-Dihydroxyefavirenz Glucuronide [periplasm] + H+ [periplasm] => 8,14-Dihydroxyefavirenz Glucuronide [cytosol] + H+ [cytosol] | several | - | - | -
814DIOH_EFVtepp: beta-glucuronidase reaction product export 8 14-Dihydroxyefavirenz, periplasmatic | 8,14-Dihydroxyefavirenz [cytosol] => 8,14-Dihydroxyefavirenz [periplasm] | several | - | - | -
814DIOH_EFVtex: 8,14-Dihydroxyefavirenz diffusion extracellular to periplasm | 8,14-Dihydroxyefavirenz [extracellular space] <=> 8,14-Dihydroxyefavirenz [periplasm] | several | - | - | -
8OH_EFV_GLCtex: 8-hydroxy-Efavirenz Glucuronide diffusion extracellular to periplasm | 8-hydroxy-Efavirenz Glucuronide [extracellular space] <=> 8-hydroxy-Efavirenz Glucuronide [periplasm] | several | - | - | -
8OH_EFV_GLCt2pp: Glucuronate transport in via proton symport 8-hydroxy-Efavirenz Glucuronide, periplasmatic | 8-hydroxy-Efavirenz Glucuronide [periplasm] + H+ [periplasm] => 8-hydroxy-Efavirenz Glucuronide [cytosol] + H+ [cytosol] | several | - | - | -
8OH_EFVtepp: beta-glucuronidase reaction product export 8-hydroxy-Efavirenz, periplasmatic | 8-hydroxy-Efavirenz [cytosol] => 8-hydroxy-Efavirenz [periplasm] | several | - | - | -
8OH_EFVtex: 8-hydroxy-Efavirenz diffusion extracellular to periplasm | 8-hydroxy-Efavirenz [extracellular space] <=> 8-hydroxy-Efavirenz [periplasm] | several | - | - | -
AC5ASAppp: N-Acetyl-5-Aminosalicylic Acid permease, periplasmatic | N-Acetyl-5-Aminosalicylic Acid [cytosol] <=> N-Acetyl-5-Aminosalicylic Acid [periplasm] | several | - | - | -
AC5ASAtex: N-Acetyl-5-Aminosalicylic Acid diffusion extracellular to periplasm | N-Acetyl-5-Aminosalicylic Acid [extracellular space] <=> N-Acetyl-5-Aminosalicylic Acid [periplasm] | several | - | - | -
ACALDtex: acetaldehyde diffusion extracellular to periplasm | Acetaldehyde [extracellular space] <=> Acetaldehyde [periplasm] | several | - | - | -
ACALDtpp: Acetaldehyde Reversible Transport, periplasmatic | Acetaldehyde [periplasm] <=> Acetaldehyde [cytosol] | several | - | - | -
ACGAMtex: N-acetyl-D-glucosamine diffusion extracellular to periplasm | N-acetyl-D-glucosamine [extracellular space] <=> N-acetyl-D-glucosamine [periplasm] | several | - | - | -
ACGAptspp: N-Acetyl-D-glucosamine transport via PEP:Pyr PTS, periplasmatic | N-acetyl-D-glucosamine [periplasm] + Phosphoenolpyruvate [cytosol] => N-acetyl-D-glucosamine 6-phosphate(2-) [cytosol] + Pyruvate [cytosol] | several | - | - | -
ACISNZDppp: N-Acetylisoniazid permease, periplasmatic | N-Acetylisoniazid [cytosol] <=> N-Acetylisoniazid [periplasm] | several | - | - | -
ACISNZDtex: N-Acetylisoniazid diffusion extracellular to periplasm | N-Acetylisoniazid [extracellular space] <=> N-Acetylisoniazid [periplasm] | several | - | - | -
ACMPGLUtex: Acetaminophen glucuronide diffusion extracellular to periplasm | Acetaminophen glucuronide [extracellular space] <=> Acetaminophen glucuronide [periplasm] | several | - | - | -
ACMPGLUt2pp: Glucuronate transport in via proton symport Acetaminophen glucuronide, periplasmatic | Acetaminophen glucuronide [periplasm] + H+ [periplasm] => Acetaminophen glucuronide [cytosol] + H+ [cytosol] | several | - | - | -
ACMP_GLCtex: Acetaminophen Glucuronide diffusion extracellular to periplasm | Acetaminophen Glucuronide [extracellular space] <=> Acetaminophen Glucuronide [periplasm] | several | - | - | -
ACMP_GLCt2pp: Glucuronate transport in via proton symport Acetaminophen Glucuronide, periplasmatic | Acetaminophen Glucuronide [periplasm] + H+ [periplasm] => Acetaminophen Glucuronide [cytosol] + H+ [cytosol] | several | - | - | -
ACMPtepp: beta-glucuronidase reaction product export Acetaminophen, periplasmatic | acetaminophen/ paracetamol [cytosol] => acetaminophen/ paracetamol [periplasm] | several | - | - | -
ACMPtex: acetaminophen/ paracetamol diffusion extracellular to periplasm | acetaminophen/ paracetamol [extracellular space] <=> acetaminophen/ paracetamol [periplasm] | several | - | - | -
AC_AMN_B_GLY_GLCtex: Acetyl 4-Aminobenzoylglycine Glucuronide diffusion extracellular to periplasm | Acetyl 4-Aminobenzoylglycine Glucuronide [extracellular space] <=> Acetyl 4-Aminobenzoylglycine Glucuronide [periplasm] | several | - | - | -
AC_AMN_B_GLY_GLCt2pp: Glucuronate transport in via proton symport Acetyl 4-Aminobenzoylglycine Glucuronide, periplasmatic | Acetyl 4-Aminobenzoylglycine Glucuronide [periplasm] + H+ [periplasm] => Acetyl 4-Aminobenzoylglycine Glucuronide [cytosol] + H+ [cytosol] | several | - | - | -
AC_AMN_B_GLYtepp: beta-glucuronidase reaction product export Acetyl 4-Aminobenzoylglycine, periplasmatic | Acetyl 4-Aminobenzoylglycine [cytosol] => Acetyl 4-Aminobenzoylglycine [periplasm] | several | - | - | -
AC_AMN_B_GLYtex: Acetyl 4-Aminobenzoylglycine diffusion extracellular to periplasm | Acetyl 4-Aminobenzoylglycine [extracellular space] <=> Acetyl 4-Aminobenzoylglycine [periplasm] | several | - | - | -
ACtex: acetate diffusion extracellular to periplasm | Acetate [extracellular space] <=> Acetate [periplasm] | several | - | - | -
ACtrpp: acetate transporter, periplasmatic | Acetate [periplasm] <=> Acetate [cytosol] | several | - | - | -
ADNtex: Adenosine diffusion extracellular to periplasm | Adenosine [extracellular space] <=> Adenosine [periplasm] | several | - | - | -
ADNCNT3tcpp: Adenosine Transport Cnt3, periplasmatic | Adenosine [periplasm] + H+ [periplasm] <=> Adenosine [cytosol] + H+ [cytosol] | several | - | - | -
ADOCBLtex: Adenosylcobalamin diffusion extracellular to periplasm | Adenosylcobalamin [extracellular space] <=> Adenosylcobalamin [periplasm] | several | - | - | -
ADOCBLabcpp: Adenosylcobalamin transport via ABC system, periplasmatic | Adenosylcobalamin [periplasm] + ATP [cytosol] + H2O [cytosol] => Adenosylcobalamin [cytosol] + ADP [cytosol] + H+ [cytosol] + phosphate [cytosol] | several | - | - | -
CBLTDepp: Release of B12 by SIMPle Diffusion, periplasmatic | Adenosylcobalamin [cytosol] => Adenosylcobalamin [periplasm] | several | - | - | -